Stanieria-Cyanosphaera (paromita98/RECONSTRUCTION-OF-GENOME-SCALE-METABOLIC-MODEL): dTDP-4-O-demethyl-beta-L-noviose biosynthesis
Organism: Stanieria cyanosphaera
3 reactions and 1 gene.

1. dTTP:alpha-D-glucose-1-phosphate thymidylyltransferase (rxn01675_c0), EC 2.7.7.24
   Glucose-1-phosphate + TTP <=> PPi + dTDPglucose  (cytosol)

2. dTDPglucose 4,6-hydro-lyase (rxn01997_c0), EC 4.2.1.46
   dTDPglucose => H2O + dTDP-4-oxo-6-deoxy-D-glucose  (cytosol)
   Genes: NC_019748_1_3125509_3124481

3. dTDP-4-dehydro-6-deoxy-D-glucose 3,5-epimerase (rxn02000_c0), EC 5.1.3.13
   dTDP-4-oxo-6-deoxy-D-glucose <=> dTDP-4-oxo-L-rhamnose  (cytosol)